C_scindens_ATCC35704 (cumbof/muODE): glycolysis III (from glucose)
Organism: an organism or community that the file does not name
77 reactions and 17 genes.

reaction | equation | compartment | EC | gene rule | PMID
rxn00216_c0: ATP:D-glucose 6-phosphotransferase | D-Glucose + ATP -> H+ + ADP + D-glucose-6-phosphate | cytosol | 2.7.1.1, 2.7.1.2 | CP036170_1_49 | -
rxn00558_c0: D-glucose-6-phosphate aldose-ketose-isomerase | D-glucose-6-phosphate <-> D-fructose-6-phosphate | cytosol | 5.3.1.9 | CP036170_1_982 | -
rxn00545_c0: ATP:D-fructose-6-phosphate 1-phosphotransferase | ATP + D-fructose-6-phosphate -> H+ + ADP + D-fructose-1,6-bisphosphate | cytosol | 2.7.1.11 | CP036170_1_1265 or CP036170_1_1400 | -
rxn00786_c0: D-fructose-1,6-bisphosphate D-glyceraldehyde-3-phosphate-lyase (glycerone-phosphate-forming) | D-fructose-1,6-bisphosphate <-> Glycerone-phosphate + Glyceraldehyde3-phosphate | cytosol | 4.1.2.13 | CP036170_1_620 or CP036170_1_625 or CP036170_1_627 or CP036170_1_646 | -
rxn00747_c0: D-glyceraldehyde-3-phosphate aldose-ketose-isomerase | Glyceraldehyde3-phosphate <-> Glycerone-phosphate | cytosol | 5.3.1.1 | CP036170_1_3097 | -
rxn01334_c0: Sedoheptulose 1,7-bisphosphate D-glyceraldehyde-3-phosphate-lyase | Sedoheptulose 1,7-bisphosphate <-> Glycerone-phosphate + D-Erythrose4-phosphate | cytosol | 4.1.2.13 | CP036170_1_620 or CP036170_1_625 or CP036170_1_627 or CP036170_1_646 | -
rxn01870_c0: D-Fructose 1-phosphate D-glyceraldehyde-3-phosphate-lyase | D-fructose-1-phosphate <-> Glycerone-phosphate + D-Glyceraldehyde | cytosol | 4.1.2.13 | CP036170_1_620 or CP036170_1_625 or CP036170_1_627 or CP036170_1_646 | -
rxn15116_c0: beta-D-fructose-1,6-bisphosphate D-glyceraldehyde-3-phosphate-lyase (glycerone-phosphate-forming) | 1,6-di-O-phosphonato-beta-D-fructofuranose <-> Glycerone-phosphate + Glyceraldehyde3-phosphate | cytosol | 4.1.2.13 | CP036170_1_620 or CP036170_1_625 or CP036170_1_627 or CP036170_1_646 | -
rxn00781_c0: D-Glyceraldehyde-3-phosphate:NAD+ oxidoreductase(phosphorylating) | Phosphate + NAD + Glyceraldehyde3-phosphate <-> H+ + NADH + 1,3-Bisphospho-D-glycerate | cytosol | 1.2.1.12 | CP036170_1_3099 or CP036170_1_3354 | -
rxn01100_c0: ATP:3-phospho-D-glycerate 1-phosphotransferase | ATP + 3-Phosphoglycerate <-> ADP + 1,3-Bisphospho-D-glycerate | cytosol | 2.7.2.3 | CP036170_1_3098 | -
rxn01216_c0: 3-phospho-D-glycerate 1,2-phosphomutase | H+ + 1,3-Bisphospho-D-glycerate -> DPG | cytosol | 5.4.2.11 | - | -
rxn01104_c0: 2,3-bisphospho-D-glycerate 2-phosphohydrolase | H2O + DPG -> Phosphate + 2 H+ + 3-Phosphoglycerate | cytosol | 5.4.2.11 | - | -
rxn01106_c0: 2-Phospho-D-glycerate 2,3-phosphomutase | 2-Phospho-D-glycerate <-> 3-Phosphoglycerate | cytosol | 5.4.2.12 | CP036170_1_26 or CP036170_1_3095 | -
rxn00554_c0: CTP:D-fructose-6-phosphate 1-phosphotransferase | CTP + D-fructose-6-phosphate -> H+ + CDP + D-fructose-1,6-bisphosphate | cytosol | 2.7.1.11 | CP036170_1_1265 or CP036170_1_1400 | -
rxn00411_c0: CTP:pyruvate 2-O-phosphotransferase | H+ + Phosphoenolpyruvate + CDP -> Pyruvate + CTP | cytosol | 2.7.1.40 | CP036170_1_1365 or CP036170_1_2836 | -
rxn01346_c0: CTP:Sedoheptulose 7-phosphate 1-phosphotransferase | CTP + Sedoheptulose7-phosphate -> H+ + CDP + Sedoheptulose 1,7-bisphosphate | cytosol | 2.7.1.11 | CP036170_1_1265 or CP036170_1_1400 | -
rxn02315_c0: CTP:D-Tagatose 6-phosphate 1-phosphotransferase | CTP + D-Tagatose 6-phosphate -> H+ + CDP + D-Tagatose 1,6-biphosphate | cytosol | 2.7.1.11 | CP036170_1_1265 or CP036170_1_1400 | -
rxn15063_c0: CTP:D-fructose-6-phosphate 1-phosphotransferase | CTP + 6-O-phosphonato-beta-D-fructofuranose -> H+ + CDP + 1,6-di-O-phosphonato-beta-D-fructofuranose | cytosol | 2.7.1.11 | CP036170_1_1265 or CP036170_1_1400 | -
rxn00556_c0: UTP:D-fructose-6-phosphate 1-phosphotransferase | UTP + D-fructose-6-phosphate -> H+ + UDP + D-fructose-1,6-bisphosphate | cytosol | 2.7.1.11 | CP036170_1_1265 or CP036170_1_1400 | -
rxn00557_c0: ITP:D-fructose-6-phosphate 1-phosphotransferase | ITP + D-fructose-6-phosphate -> H+ + IDP + D-fructose-1,6-bisphosphate | cytosol | 2.7.1.11 | CP036170_1_1265 or CP036170_1_1400 | -
rxn00517_c0: ITP:pyruvate 2-O-phosphotransferase | H+ + Phosphoenolpyruvate + IDP -> Pyruvate + ITP | cytosol | 2.7.1.40 | CP036170_1_1365 or CP036170_1_2836 | -
rxn00518_c0: ITP:D-glucose 6-phosphotransferase | D-Glucose + ITP -> H+ + D-glucose-6-phosphate + IDP | cytosol | 2.7.1.1, 2.7.1.2 | CP036170_1_49 | -
rxn01977_c0: alpha-D-Glucose 6-phosphate ketol-isomerase | D-glucose-6-phosphate <-> beta-D-Glucose 6-phosphate | cytosol | 5.3.1.9 | CP036170_1_982 | -
rxn02380_c0: beta-D-Glucose 6-phosphate ketol-isomerase | beta-D-Glucose 6-phosphate <-> D-fructose-6-phosphate | cytosol | 5.3.1.9 | CP036170_1_982 | -
rxn00635_c0: ITP:D-fructose 6-phosphotransferase | ITP + D-Fructose -> H+ + IDP + D-fructose-6-phosphate | cytosol | 2.7.1.1, 2.7.1.2 | CP036170_1_49 | -
rxn00976_c0: ITP:D-mannose 6-phosphotransferase | ITP + D-Mannose -> H+ + IDP + D-mannose-6-phosphate | cytosol | 2.7.1.1, 2.7.1.2 | CP036170_1_49 | -
rxn01348_c0: ITP:Sedoheptulose 7-phosphate 1-phosphotransferase | ITP + Sedoheptulose7-phosphate -> H+ + IDP + Sedoheptulose 1,7-bisphosphate | cytosol | 2.7.1.11 | CP036170_1_1265 or CP036170_1_1400 | -
rxn01442_c0: ITP:D-glucosamine 6-phosphotransferase | ITP + GLUM -> H+ + IDP + D-Glucosamine phosphate | cytosol | 2.7.1.1, 2.7.1.2 | CP036170_1_49 | -
rxn02043_c0: ITP:D-hexose 6-phosphotransferase | ITP + D-Hexose -> IDP + D-Hexose 6-phosphate | cytosol | 2.7.1.1, 2.7.1.2 | CP036170_1_49 | -
rxn02059_c0: ITP:D-hexose 6-phosphotransferase | ITP + Sorbitol -> H+ + IDP + Sorbitol 6-phosphate | cytosol | 2.7.1.1, 2.7.1.2 | CP036170_1_49 | -
rxn02317_c0: ITP:D-Tagatose 6-phosphate 1-phosphotransferase | ITP + D-Tagatose 6-phosphate -> H+ + IDP + D-Tagatose 1,6-biphosphate | cytosol | 2.7.1.11 | CP036170_1_1265 or CP036170_1_1400 | -
rxn15058_c0: ITP:D-glucose 6-phosphotransferase | ITP + ALPHA-D-GLUCOSE -> H+ + IDP + 6-O-phosphonato-alpha-D-glucopyranose | cytosol | 2.7.1.1, 2.7.1.2 | CP036170_1_49 | -
rxn15364_c0: alpha-D-Glucose 6-phosphate ketol-isomerase | 6-O-phosphonato-alpha-D-glucopyranose <-> 6-O-phosphonato-beta-D-fructofuranose | cytosol | 5.3.1.9 | CP036170_1_982 | -
rxn15065_c0: UTP:D-fructose-6-phosphate 1-phosphotransferase | UTP + 6-O-phosphonato-beta-D-fructofuranose -> H+ + UDP + 1,6-di-O-phosphonato-beta-D-fructofuranose | cytosol | 2.7.1.11 | CP036170_1_1265 or CP036170_1_1400 | -
rxn15066_c0: ITP:D-fructose-6-phosphate 1-phosphotransferase | ITP + 6-O-phosphonato-beta-D-fructofuranose -> H+ + IDP + 1,6-di-O-phosphonato-beta-D-fructofuranose | cytosol | 2.7.1.11 | CP036170_1_1265 or CP036170_1_1400 | -
rxn15493_c0: ATP:D-fructose-6-phosphate 1-phosphotransferase | ATP + 6-O-phosphonato-beta-D-fructofuranose -> H+ + ADP + 1,6-di-O-phosphonato-beta-D-fructofuranose | cytosol | 2.7.1.11 | CP036170_1_1265 or CP036170_1_1400 | -
rxn15059_c0: ITP:D-glucose 6-phosphotransferase | ITP + beta-D-Glucose -> H+ + IDP + beta-D-Glucose 6-phosphate | cytosol | 2.7.1.1, 2.7.1.2 | CP036170_1_49 | -
rxn15084_c0: ITP:D-fructose 6-phosphotransferase | ITP + D-Fructose -> H+ + IDP + 6-O-phosphonato-beta-D-fructofuranose | cytosol | 2.7.1.1, 2.7.1.2 | CP036170_1_49 | -
rxn15175_c0: ITP:D-mannose 6-phosphotransferase | ITP + ALPHA-D-MANNOSE -> H+ + IDP + D-mannose-6-phosphate | cytosol | 2.7.1.1, 2.7.1.2 | CP036170_1_49 | -
rxn15176_c0: ITP:D-mannose 6-phosphotransferase | ITP + beta-D-Mannose -> H+ + IDP + D-mannose-6-phosphate | cytosol | 2.7.1.1, 2.7.1.2 | CP036170_1_49 | -
rxn15287_c0: ITP:D-glucosamine 6-phosphotransferase | ITP + beta-D-Glucosamine -> H+ + IDP + D-Glucosamine phosphate | cytosol | 2.7.1.1, 2.7.1.2 | CP036170_1_49 | -
rxn00459_c0: 2-phospho-D-glycerate hydro-lyase (phosphoenolpyruvate-forming) | 2-Phospho-D-glycerate <-> H2O + Phosphoenolpyruvate | cytosol | 4.2.1.11 | CP036170_1_2109 | -
rxn00148_c0: ATP:pyruvate 2-O-phosphotransferase | H+ + ADP + Phosphoenolpyruvate -> Pyruvate + ATP | cytosol | 2.7.1.40 | CP036170_1_1365 or CP036170_1_2836 | -
rxn00304_c0: GTP:pyruvate 2-O-phosphotransferase | H+ + Phosphoenolpyruvate + GDP -> Pyruvate + GTP | cytosol | 2.7.1.40 | CP036170_1_1365 or CP036170_1_2836 | -
rxn00460_c0: UTP:pyruvate 2-O-phosphotransferase | H+ + UDP + Phosphoenolpyruvate -> Pyruvate + UTP | cytosol | 2.7.1.40 | CP036170_1_1365 or CP036170_1_2836 | -
rxn01347_c0: UTP:Sedoheptulose 7-phosphate 1-phosphotransferase | UTP + Sedoheptulose7-phosphate -> H+ + UDP + Sedoheptulose 1,7-bisphosphate | cytosol | 2.7.1.11 | CP036170_1_1265 or CP036170_1_1400 | -
rxn02316_c0: UTP:D-Tagatose 6-phosphate 1-phosphotransferase | UTP + D-Tagatose 6-phosphate -> H+ + UDP + D-Tagatose 1,6-biphosphate | cytosol | 2.7.1.11 | CP036170_1_1265 or CP036170_1_1400 | -
rxn00840_c0: dATP:pyruvate 2-O-phosphotransferase | H+ + Phosphoenolpyruvate + dADP -> Pyruvate + dATP | cytosol | 2.7.1.40 | CP036170_1_1365 or CP036170_1_2836 | -
rxn00841_c0: dATP:D-glucose 6-phosphotransferase | D-Glucose + dATP -> H+ + D-glucose-6-phosphate + dADP | cytosol | 2.7.1.1, 2.7.1.2 | CP036170_1_49 | -
rxn00842_c0: dATP:D-fructose 6-phosphotransferase | D-Fructose + dATP -> H+ + D-fructose-6-phosphate + dADP | cytosol | 2.7.1.1, 2.7.1.2 | CP036170_1_49 | -
rxn00978_c0: dATP:D-mannose 6-phosphotransferase | dATP + D-Mannose -> H+ + dADP + D-mannose-6-phosphate | cytosol | 2.7.1.1, 2.7.1.2 | CP036170_1_49 | -
rxn01443_c0: dATP:D-glucosamine 6-phosphotransferase | dATP + GLUM -> H+ + D-Glucosamine phosphate + dADP | cytosol | 2.7.1.1, 2.7.1.2 | CP036170_1_49 | -
rxn02044_c0: dATP:D-hexose 6-phosphotransferase | dATP + D-Hexose -> dADP + D-Hexose 6-phosphate | cytosol | 2.7.1.1, 2.7.1.2 | CP036170_1_49 | -
rxn02060_c0: dATP:D-hexose 6-phosphotransferase | Sorbitol + dATP -> H+ + dADP + Sorbitol 6-phosphate | cytosol | 2.7.1.1, 2.7.1.2 | CP036170_1_49 | -
rxn15148_c0: dATP:D-glucose 6-phosphotransferase | dATP + ALPHA-D-GLUCOSE -> H+ + dADP + 6-O-phosphonato-alpha-D-glucopyranose | cytosol | 2.7.1.1, 2.7.1.2 | CP036170_1_49 | -
rxn15149_c0: dATP:D-glucose 6-phosphotransferase | dATP + beta-D-Glucose -> H+ + dADP + beta-D-Glucose 6-phosphate | cytosol | 2.7.1.1, 2.7.1.2 | CP036170_1_49 | -
rxn15150_c0: dATP:D-fructose 6-phosphotransferase | D-Fructose + dATP -> H+ + dADP + 6-O-phosphonato-beta-D-fructofuranose | cytosol | 2.7.1.1, 2.7.1.2 | CP036170_1_49 | -
rxn15180_c0: dATP:D-mannose 6-phosphotransferase | dATP + ALPHA-D-MANNOSE -> H+ + dADP + D-mannose-6-phosphate | cytosol | 2.7.1.1, 2.7.1.2 | CP036170_1_49 | -
rxn15181_c0: dATP:D-mannose 6-phosphotransferase | dATP + beta-D-Mannose -> H+ + dADP + D-mannose-6-phosphate | cytosol | 2.7.1.1, 2.7.1.2 | CP036170_1_49 | -
rxn15288_c0: dATP:D-glucosamine 6-phosphotransferase | dATP + beta-D-Glucosamine -> H+ + D-Glucosamine phosphate + dADP | cytosol | 2.7.1.1, 2.7.1.2 | CP036170_1_49 | -
rxn01354_c0: dGTP:pyruvate 2-O-phosphotransferase | H+ + Phosphoenolpyruvate + dGDP -> Pyruvate + dGTP | cytosol | 2.7.1.40 | CP036170_1_1365 or CP036170_1_2836 | -
rxn01667_c0: NTP:pyruvate O2-phosphotransferase | H+ + Phosphoenolpyruvate + NDP -> Pyruvate + NTP | cytosol | 2.7.1.40 | CP036170_1_1365 or CP036170_1_2836 | -
rxn00547_c0: ATP:D-fructose 6-phosphotransferase | ATP + D-Fructose -> H+ + ADP + D-fructose-6-phosphate | cytosol | 2.7.1.1, 2.7.1.2 | CP036170_1_49 | -
rxn00975_c0: ATP:D-mannose 6-phosphotransferase | ATP + D-Mannose -> H+ + ADP + D-mannose-6-phosphate | cytosol | 2.7.1.1, 2.7.1.2 | CP036170_1_49 | -
rxn01169_c0: ATP:beta-D-glucose 6-phosphotransferase | ATP + beta-D-Glucose -> H+ + ADP + beta-D-Glucose 6-phosphate | cytosol | 2.7.1.1, 2.7.1.2 | CP036170_1_49 | -
rxn01343_c0: ATP:Sedoheptulose 7-phosphate 1-phosphotransferase | ATP + Sedoheptulose7-phosphate -> H+ + ADP + Sedoheptulose 1,7-bisphosphate | cytosol | 2.7.1.11 | CP036170_1_1265 or CP036170_1_1400 | -
rxn01439_c0: ATP:D-glucosamine 6-phosphotransferase | ATP + GLUM -> H+ + ADP + D-Glucosamine phosphate | cytosol | 2.7.1.1, 2.7.1.2 | CP036170_1_49 | -
rxn02042_c0: ATP:D-hexose 6-phosphotransferase | ATP + D-Hexose -> ADP + D-Hexose 6-phosphate | cytosol | 2.7.1.1, 2.7.1.2 | CP036170_1_49 | -
rxn02057_c0: ATP:D-hexose 6-phosphotransferase | ATP + Sorbitol -> H+ + ADP + Sorbitol 6-phosphate | cytosol | 2.7.1.1, 2.7.1.2 | CP036170_1_49 | -
rxn02314_c0: ATP:D-tagatose-6-phosphate 1-phosphotransferase | ATP + D-Tagatose 6-phosphate -> H+ + ADP + D-Tagatose 1,6-biphosphate | cytosol | 2.7.1.11 | CP036170_1_1265 or CP036170_1_1400 | -
rxn02936_c0: 3-Phospho-D-erythronate hydro-lyase | 3-Phospho-D-erythronate <-> H2O + Phosphoenol-4-deoxy-3-tetrulosonate | cytosol | 4.2.1.11 | CP036170_1_2109 | -
rxn15081_c0: ATP:D-fructose 6-phosphotransferase | ATP + D-Fructose -> H+ + ADP + 6-O-phosphonato-beta-D-fructofuranose | cytosol | 2.7.1.1, 2.7.1.2 | CP036170_1_49 | -
rxn15173_c0: ATP:D-mannose 6-phosphotransferase | ATP + ALPHA-D-MANNOSE -> H+ + ADP + D-mannose-6-phosphate | cytosol | 2.7.1.1, 2.7.1.2 | CP036170_1_49 | -
rxn15174_c0: ATP:D-mannose 6-phosphotransferase | ATP + beta-D-Mannose -> H+ + ADP + D-mannose-6-phosphate | cytosol | 2.7.1.1, 2.7.1.2 | CP036170_1_49 | -
rxn15249_c0: ATP:alpha-D-glucose 6-phosphotransferase | ATP + ALPHA-D-GLUCOSE -> H+ + ADP + 6-O-phosphonato-alpha-D-glucopyranose | cytosol | 2.7.1.1, 2.7.1.2 | CP036170_1_49 | -
rxn15284_c0: ATP:D-glucosamine 6-phosphotransferase | ATP + beta-D-Glucosamine -> H+ + ADP + D-Glucosamine phosphate | cytosol | 2.7.1.1, 2.7.1.2 | CP036170_1_49 | -
rxn15435_c0: ATP:D-fructose 6-phosphotransferase | ATP + FRUCTOSE -> H+ + ADP + 6-O-phosphonato-beta-D-fructofuranose | cytosol | 2.7.1.1, 2.7.1.2 | CP036170_1_49 | -